Glutathione metabolism in Bacillus atrophaeus ATCC 49822-1
Subsystem of AGORA 1.03 Bacillus atrophaeus ATCC 49822-1, a genome-scale metabolic model of Bacillus atrophaeus ATCC 49822-1. It holds 5 reactions and 7 genes.

- L-cysteinylglycine + H2O => L-cysteine + Glycine in the cytosol. Alanyl Aminopeptidase (Cys-Gly) (EC 3.4.11.1, 3.4.11.2, 3.4.11.23), encoded by (g.3133.peg.3722 or g.3133.peg.3709) or g.3133.peg.1659 or g.3133.peg.299.
- 5-oxoprolinate + ATP + 2 H2O => ADP + L-glutamate(1-) + H+ + phosphate in the cytosol. 5-Oxoproline Amidohydrolase (ATP-Hydrolysing) (Ir), encoded by g.3133.peg.4065.
- L-3-Cyanoalanine + L-glutamate(1-) + H+ <=> gamma-Glutamyl-beta-cyanoalanine + H2O in the cytosol. (5-Glutamyl)-peptide:amino-acid 5-glutamyltransferase, encoded by g.3133.peg.4172 or g.3133.peg.3275.
- L-3-Cyanoalanine + L-glutamate(1-) + 2 H+ => gamma-Glutamyl-3-aminopropiononitrile + CO2 + H2O in the cytosol. (5-Glutamyl)-peptide:amino-acid 5-glutamyltransferase, encoded by g.3133.peg.3275 or g.3133.peg.4172.
- L-cysteinylglycine + L-glutamate(1-) => Reduced glutathione + H2O in the cytosol. Gamma-glutamyltransferase, encoded by g.3133.peg.4172 or g.3133.peg.3275.